Generated by homology with MetaCyc database (JunGeng/Microbiota-D3): NAD/NADP-NADH/NADPH cytosolic interconversion (yeast)
Organism: Anaerobutyricum hallii DSM 3353
3 reactions and 2 genes.

reaction | equation | compartment | EC | gene rule | PMID
ISOCITDEH-RXN: isocitrate dehydrogenase;NADP-dependent isocitrate dehydrogenase;NADP+-dependent isocitrate dehydrogenase | NADP+ + D-threo-isocitrate <=> 2-oxoglutarate + CO2 + NADPH | system | 1.1.1.42 | KDJ91_RS10245 | -
NADH-KINASE-RXN: NADH kinase | ATP + NADH => ADP + NADPH + H+ | system | 2.7.1.86 | KDJ91_RS07905 | -
NAD-KIN-RXN: NAD kinase;NAD(+) kinase | ATP + NAD+ => ADP + NADP+ + H+ | system | 2.7.1.23 | KDJ91_RS07905 | -